Fluorobenzoate degradation in Salmonella enterica subsp enterica serovar Enteritidis str 18569
Subsystem of AGORA2 Salmonella enterica subsp enterica serovar Enteritidis str 18569, a genome-scale metabolic model of Salmonella enterica subsp enterica serovar Enteritidis str 18569, version 2.01. It holds 3 reactions and 1 gene.

1. 3-fluorocyclohexadiene-cis,cis-1,2-diol-1-carboxylate:NAD+oxidoreductase (decarboxylating)
   3-Fluorocyclohexadiene-cis,cis-1,2-diol-1-carboxylate + NAD+ → 3-Fluorocatechol + CO2 + NADH  (cytosol)
   Genes: WP_000752163.1

2. 4-fluorocyclohexadiene-cis,cis-1,2-diol-1-carboxylate:NAD+oxidoreductase (decarboxylating)
   4-Fluorocyclohexadiene-cis,cis-1,2-diol-1-carboxylate + NAD+ ⇌ 4-Fluorocatechol + CO2 + NADH  (cytosol)
   Genes: WP_000752163.1

3. 5-Fluorocyclohexadiene-cis,cis-1,2-diol-1-carboxylate:NAD+oxidoreductase (decarboxylating)
   5-Fluorocyclohexadiene-cis,cis-1,2-diol-1-carboxylate + NAD+ ⇌ 4-Fluorocatechol + CO2 + NADH  (cytosol)
   Genes: WP_000752163.1